Pyruvate metabolism in Lachnospira multipara MC2003
Subsystem of AGORA2 Lachnospira multipara MC2003, a genome-scale metabolic model of Lachnospira multipara MC2003, version 2.01. It holds 14 reactions and 16 genes.
Reactions are grouped by the subsystem they have in other AGORA2 strains.

- Acetaldehyde + CoA + NAD+ ⇌ Acetyl-CoA + H+ + NADH in the cytoplasm. acetaldehyde dehydrogenase (acetylating) (EC 1.2.1.10), encoded by T520_RS0105990.
- Acetyl-CoA + Carboxybiotin-carboxyl-carrier protein → Holocarboxylase (biotin covalent bound to Lys residue of apoC) + Malonyl-CoA in the cytoplasm. Acetyl-CoA:carbon-dioxide ligase (ADP-forming) (EC 6.4.1.2), encoded by (T520_RS0107685 or T520_RS13235) and (T520_RS0107685 or T520_RS0110445).
- Acetyl-CoA + CO2 + Reduced ferredoxin ⇌ CoA + Oxidized ferredoxin + H+ + Pyruvate in the cytoplasm. Pyruvate-flavodoxin oxidoreductase (EC 1.2.7.-) (EC 1.2.7.1), encoded by T520_RS0105280.
- CoA + Pyruvate → Acetyl-CoA + Formate in the cytoplasm. pyruvate formate lyase (EC 2.3.1.54), encoded by T520_RS0109910 or T520_RS0109930.
- Acetyl-CoA + phosphate ⇌ Acetyl phosphate + CoA in the cytoplasm. phosphotransacetylase (EC 2.3.1.8), encoded by T520_RS0103860.
- Acetate + ATP ⇌ Acetyl phosphate + ADP in the cytoplasm. acetate kinase (EC 2.7.2.1), encoded by T520_RS0103855.
- D-Glyceraldehyde + H+ + NADH ⇌ Glycerol + NAD+ in the cytoplasm. alcohol dehydrogenase (glycerol) (EC 1.1.1.1), encoded by T520_RS0105990 or T520_RS0106590.
- butanol + NAD+ ⇌ Butanal + H+ + NADH in the cytoplasm. alcohol dehydrogenase (butanol) (EC 1.1.1.-), encoded by T520_RS0102280 and unknown gene.
- H2O + (R)-S-lactoylglutathionate(1-) → Reduced glutathione + H+ + D-lactate in the cytoplasm. Hydroxyacylglutathione Hydrolase (EC 3.1.2.6), encoded by T520_RS0102900.
- 2 Ferricytochrome c + L-lactate → 2 Ferrocytochrome C + 2 H+ + Pyruvate in the cytoplasm. L-Lactate dehydrogenase, irreversible, encoded by T520_RS0111780 or T520_RS0111475.
- L-lactate + Ubiquinone-8 → Pyruvate + Ubiquinol-8 in the cytoplasm. L-Lactate dehydrogenase (ubiquinone) (EC 1.1.2.3), encoded by T520_RS0111780 or T520_RS0111475.
- L-lactate + Menaquinone 8 → Menaquinol 8 + Pyruvate in the cytoplasm. L-Lactate dehydrogenase (menaquinone) (EC 1.1.2.3), encoded by T520_RS0111475 or T520_RS0111780.
- L-malate + NADP+ → CO2 + NADPH + Pyruvate in the cytoplasm. Malic Enzyme (NADP) (EC 1.1.1.40), encoded by T520_RS0107440.
- Dihydroxyacetone phosphate → methylglyoxal + phosphate in the cytoplasm. Methylglyoxal Synthase (EC 4.2.3.3), encoded by T520_RS0103550.